Lactobacillus kunkeei strain Fhon2 (Tjmoutinho/Lactobacillus): Galactose metabolism
Organism: Apilactobacillus kunkeei
5 reactions and 3 genes.
The model file names no subsystems; reactions are grouped by the subsystem or pathway that their identifiers have in BiGG, VMH, KEGG or MetaCyc, so a group may be only a fragment of its pathway.

1. UTP:D-Tagatose 6-phosphate 1-phosphotransferase (rxn02316_c), EC 2.7.1.11
   UTP + D-Tagatose 6-phosphate <-> UDP + H+ + D-Tagatose 1,6-biphosphate  (cytosol)
   Genes: 148814_._7_._peg_._1069 or 148814_._7_._peg_._563

2. CTP:D-Tagatose 6-phosphate 1-phosphotransferase (rxn02315_c), EC 2.7.1.11
   CTP + D-Tagatose 6-phosphate <-> H+ + CDP + D-Tagatose 1,6-biphosphate  (cytosol)
   Genes: 148814_._7_._peg_._1069 or 148814_._7_._peg_._563

3. ATP:D-tagatose-6-phosphate 1-phosphotransferase (rxn02314_c), EC 2.7.1.11, 2.7.1.144, 2.7.1.56
   ATP + D-Tagatose 6-phosphate <-> ADP + H+ + D-Tagatose 1,6-biphosphate  (cytosol)
   Genes: 148814_._7_._peg_._1069 or 148814_._7_._peg_._563

4. ITP:D-Tagatose 6-phosphate 1-phosphotransferase (rxn02317_c), EC 2.7.1.11
   ITP + D-Tagatose 6-phosphate <-> H+ + IDP + D-Tagatose 1,6-biphosphate  (cytosol)
   Genes: 148814_._7_._peg_._1069 or 148814_._7_._peg_._563

5. UDPglucose 4-epimerase (rxn00214_c), EC 5.1.3.2
   UDP-glucose <-> UDP-galactose  (cytosol)
   Genes: 148814_._7_._peg_._1205

Genes: 148814_._7_._peg_._1069, 148814_._7_._peg_._563, 148814_._7_._peg_._1205